One subsystem of AGORA2 Enterococcus faecalis D1, a genome-scale metabolic model of Enterococcus faecalis D1, version 2.01: 4 reactions and 4 genes.

- L-cysteinylglycine + H2O => L-cysteine + Glycine in the cytosol. Alanyl Aminopeptidase (Cys-Gly) (EC 3.4.11.1, 3.4.11.2, 3.4.11.23, 3.4.13.-, 3.4.13.18), encoded by WU9_RS13105 or WU9_RS07570. Rhea 28786; KEGG R00899; MetaNetX MNXR95828.
- ATP + L-cysteine + L-glutamate => ADP + gamma-L-Glutamyl-L-cysteine + H+ + phosphate in the cytosol. Gamma-Glutamylcysteine Synthetase (EC 6.3.2.2), encoded by WU9_RS16965. Rhea 13288; KEGG R00894; MetaNetX MNXR100074.
- ATP + gamma-L-Glutamyl-L-cysteine + Glycine => ADP + Reduced glutathione + H+ + phosphate in the cytosol. Glutathione Synthetase (EC 6.3.2.3), encoded by WU9_RS16965. Rhea 13560; KEGG R00497; MetaNetX MNXR100450.
- 2 Reduced glutathione + NADP+ <=> Oxidized glutathione + H+ + NADPH in the cytosol. glutathione disulfide reductase (EC 1.8.1.7), encoded by WU9_RS17725. MetaNetX MNXR2826.

Subsystem: Glutathione metabolism